Naphthalene degradation in an organism or community that the file does not name
Subsystem of allOutput (diCenzo-GC/S_meliloti_pSymA_swapping), a genome-scale metabolic model of an organism or community that the file does not name. It holds 3 reactions and 1 gene.
The model file names no subsystems; reactions are grouped by the subsystem or pathway that their identifiers have in BiGG, VMH, KEGG or MetaCyc, so a group may be only a fragment of its pathway.

1. salicylate,NADH:oxygen oxidoreductase (rxn04724_c0), EC 1.14.13.1
   NADH + 2 H+ + O2 + 3-Methylsalicylate => NAD + H2O + CO2 + 3-Methylcatechol  (cytosol)
   Genes: smc02116 or (smc02116)

2. salicylate,NADH:oxygen oxidoreductase (rxn04745_c0), EC 1.14.13.1
   NADH + 2 H+ + O2 + 4-Hydroxymethylsalicylate => NAD + H2O + CO2 + 4-Hydroxymethylcatechol  (cytosol)
   Genes: smc02116 or (smc02116)

3. salicylate,NADH:oxygen oxidoreductase (rxn04748_c0), EC 1.14.13.1
   NADH + 2 H+ + O2 + m-Cresotic acid => NAD + H2O + CO2 + 4-Methylcatechol  (cytosol)
   Genes: smc02116 or (smc02116)